One subsystem of Lactobacillus sp. UMNPBX4 (Tjmoutinho/Lactobacillus), a genome-scale metabolic model of Lactobacillus sp. UMNPBX4: 6 reactions and 1 gene.
The model file names no subsystems; reactions are grouped by the subsystem or pathway that their identifiers have in BiGG, VMH, KEGG or MetaCyc, so a group may be only a fragment of its pathway.

- 4-Coumaroyl-CoA + Pelargonin <=> CoA + Pelargonidin 3-O-beta-D-glucoside 5-O-(6-coumaroyl-beta-D-glucoside) in the cytosol. hydroxycinnamoyl-CoA:anthocyanidin 3,5-diglucoside 5-O-glucoside-6'''-O-hydroxycinnamoyltransferase (EC 2.3.1.153), encoded by 2042043_._3_._peg_._842.
- Caffeoyl-CoA + Cyanin <=> CoA + Cyanidin 3-glucoside 5-caffeoylglucoside in the cytosol. hydroxycinnamoyl-CoA:anthocyanidin 3,5-diglucoside 5-O-glucoside-6'''-O-hydroxycinnamoyltransferase (EC 2.3.1.153), encoded by 2042043_._3_._peg_._842.
- Caffeoyl-CoA + Delphin <=> CoA + Delphinidin 3-glucoside 5-caffoyl-glucoside in the cytosol. hydroxycinnamoyl-CoA:anthocyanidin 3,5-diglucoside 5-O-glucoside-6'''-O-hydroxycinnamoyltransferase (EC 2.3.1.153), encoded by 2042043_._3_._peg_._842.
- 4-Coumaroyl-CoA + Delphin <=> CoA + Delphinidin 3-O-beta-D-glucoside 5-O-(6-coumaroyl-beta-D-glucoside) in the cytosol. hydroxycinnamoyl-CoA:anthocyanidin 3,5-diglucoside 5-O-glucoside-6'''-O-hydroxycinnamoyltransferase (EC 2.3.1.153), encoded by 2042043_._3_._peg_._842.
- Caffeoyl-CoA + Pelargonin <=> CoA + Pelargonidin 3-glucoside 5-caffeoylglucoside in the cytosol. hydroxycinnamoyl-CoA:anthocyanidin 3,5-diglucoside 5-O-glucoside-6'''-O-hydroxycinnamoyltransferase (EC 2.3.1.153), encoded by 2042043_._3_._peg_._842.
- 4-Coumaroyl-CoA + Cyanin <=> CoA + Cyanidin 3-O-beta-D-glucoside 5-O-(6-coumaroyl-beta-D-glucoside) in the cytosol. hydroxycinnamoyl-CoA:anthocyanidin 3,5-diglucoside 5-O-glucoside-6'''-O-hydroxycinnamoyltransferase (EC 2.3.1.153), encoded by 2042043_._3_._peg_._842.

Subsystem: Anthocyanin biosynthesis